One subsystem of Cecum.out.p_ctg.gfa.seq.fa.len.circular.fa.085 (ParkinsonLab/ChickenGIT_modeling), a genome-scale metabolic model of an organism or community that the file does not name: 11 reactions and 2 genes.

1. Adenosine:phosphate alpha-D-ribosyltransferase, EC 2.4.2.1
   Phosphate + Adenosine <-> Ribose 1-phosphate + Adenine  (cytosol)
   Genes: Cecum_out_p_ctg_gfa_seq_fa_len_circular__1308164_1308856
   KEGG R01561; MetaNetX MNXR103343

2. Deoxyadenosine:orthophosphate ribosyltransferase, EC 2.4.2.1
   Phosphate + Deoxyadenosine <-> Adenine + deoxyribose-1-phosphate  (cytosol)
   Genes: Cecum_out_p_ctg_gfa_seq_fa_len_circular__1308164_1308856
   KEGG R02557; MetaNetX MNXR103344

3. Deoxyguanosine:orthophosphate ribosyltransferase, EC 2.4.2.2, 2.4.2.4
   Phosphate + Deoxyguanosine <-> deoxyribose-1-phosphate + Guanine  (cytosol)
   Genes: Cecum_out_p_ctg_gfa_seq_fa_len_circular__1308164_1308856 or Cecum_out_p_ctg_gfa_seq_fa_len_circular__179641_180879
   KEGG R01969; MetaNetX MNXR103346

4. guanosine:phosphate alpha-D-ribosyltransferase, EC 2.4.2.1
   Phosphate + Guanosine <-> Ribose 1-phosphate + Guanine  (cytosol)
   Genes: Cecum_out_p_ctg_gfa_seq_fa_len_circular__1308164_1308856
   KEGG R02147; MetaNetX MNXR103345

5. inosine:phosphate alpha-D-ribosyltransferase, EC 2.4.2.1
   Phosphate + Inosine <-> Ribose 1-phosphate + HYXN  (cytosol)
   Genes: Cecum_out_p_ctg_gfa_seq_fa_len_circular__1308164_1308856
   KEGG R01863; MetaNetX MNXR103347

6. Deoxyinosine:orthophosphate ribosyltransferase, EC 2.4.2.2, 2.4.2.4
   Phosphate + Deoxyinosine <-> deoxyribose-1-phosphate + HYXN  (cytosol)
   Genes: Cecum_out_p_ctg_gfa_seq_fa_len_circular__1308164_1308856 or Cecum_out_p_ctg_gfa_seq_fa_len_circular__179641_180879
   KEGG R02748; MetaNetX MNXR103348

7. deoxyuridine:orthophosphate 2-deoxy-D-ribosyltransferase, EC 2.4.2.2, 2.4.2.4
   Phosphate + Deoxyuridine <-> Uracil + deoxyribose-1-phosphate  (cytosol)
   Genes: Cecum_out_p_ctg_gfa_seq_fa_len_circular__1308164_1308856 or Cecum_out_p_ctg_gfa_seq_fa_len_circular__179641_180879
   KEGG R02484; MetaNetX MNXR97818

8. purine-nucleoside:phosphate ribosyltransferase, EC 2.4.2.1
   Phosphate + Nebularine <-> Ribose 1-phosphate + Purine  (cytosol)
   Genes: Cecum_out_p_ctg_gfa_seq_fa_len_circular__1308164_1308856
   KEGG R08368; MetaNetX MNXR103350

9. N-Ribosylnicotinamide:orthophosphate ribosyltransferase, EC 2.4.2.1
   Phosphate + N-Ribosylnicotinamide -> H+ + Ribose 1-phosphate + Nicotinamide  (cytosol)
   Genes: Cecum_out_p_ctg_gfa_seq_fa_len_circular__1308164_1308856
   KEGG R02294; MetaNetX MNXR103048

10. Nicotinate D-ribonucleoside:orthophosphate ribosyltransferase, EC 2.4.2.1
   Phosphate + Nicotinate D-ribonucleoside -> H+ + Ribose 1-phosphate + Niacin  (cytosol)
   Genes: Cecum_out_p_ctg_gfa_seq_fa_len_circular__1308164_1308856
   KEGG R02295; MetaNetX MNXR102011

11. Xanthosine:orthophosphate ribosyltransferase, EC 2.4.2.1
   Phosphate + Xanthosine -> Ribose 1-phosphate + XAN  (cytosol)
   Genes: Cecum_out_p_ctg_gfa_seq_fa_len_circular__1308164_1308856
   KEGG R02297; MetaNetX MNXR103349

Genes: Cecum_out_p_ctg_gfa_seq_fa_len_circular__1308164_1308856, Cecum_out_p_ctg_gfa_seq_fa_len_circular__179641_180879

Subsystem: adenine and adenosine salvage V